S51_minglc_871_04-11-2021 (andreas-wagner-uzh/community-assembly-2022): Histidine metabolism
Organism: an organism or community that the file does not name
5 reactions.
The model file names no subsystems; reactions are grouped by the subsystem or pathway that their identifiers have in BiGG, VMH, KEGG or MetaCyc, so a group may be only a fragment of its pathway.

- H2O + N-Formyl-L-aspartate -> L-Aspartate + for in the cytosol. N-Formyl-L-aspartate amidohydrolase, no gene assigned.
- H2O + N-Carbamyl-L-glutamate -> CO2 + NH3 + L-Glutamate in the cytosol. rxn00188, no gene assigned.
- L-Glutamate + 5-Formiminotetrahydrofolate <-> Tetrahydrofolate + N-Formimino-L-glutamate in the cytosol. 5-Formiminotetrahydrofolate:L-glutamate N-formiminotransferase, no gene assigned.
- NAD + histd -> NADH + H+ + L-Histidinal in the cytosol. L-Histidinol:NAD+ oxidoreductase, no gene assigned.
- H2O + 4-Imidazolone-5-propanoate -> N-Formimino-L-glutamate in the cytosol. 4-imidazolone-5-propanoate amidohydrolase, no gene assigned.